One subsystem of iCW773_rump (kaistsystemsbiology/MEResource), a genome-scale metabolic model of an organism or community that the file does not name: 107 reactions and 38 genes.
The model file names no subsystems; reactions are grouped by the subsystem or pathway that their identifiers have in BiGG, VMH, KEGG or MetaCyc, so a group may be only a fragment of its pathway.

reaction | equation | compartment | EC | gene rule | PMID
D-alanine-D-alanine ligase (reversible) | 2 D-Alanine + ATP ⇌ ADP + D-Alanyl-D-alanine + H+ + Phosphate | cytoplasm | 6.3.2.4 | cg1493 | -
UDP-N-acetylmuramoyl-L-alanyl-D-glutamyl-meso-2,6-diaminopimeloyl-D-alanyl-D-alanine synthetase | D-Alanyl-D-alanine + ATP + UDP-N-acetylmuramoyl-L-alanyl-D-gamma-glutamyl-meso-2,6-diaminopimelate → ADP + H+ + Phosphate + UDP-N-acetylmuramoyl-L-alanyl-D-glutamyl-meso-2,6-diaminopimeloyl-D-alanyl-D-alanine | cytoplasm | 6.3.2.10 | cg2373 | -
phospho-N-acetylmuramoyl-pentapeptide-transferase (meso-2,6-diaminopimelate) | Undecaprenyl phosphate + UDP-N-acetylmuramoyl-L-alanyl-D-glutamyl-meso-2,6-diaminopimeloyl-D-alanyl-D-alanine ⇌ Undecaprenyl-diphospho-N-acetylmuramoyl-L-alanyl-D-glutamyl-meso-2,6-diaminopimeloyl-D-alanyl-D-alanine + UMP | cytoplasm | 2.7.8.13 | cg2372 | -
UDP-N-acetylglucosamine-N-acetylmuramyl-(pentapeptide)pyrophosphoryl-undecaprenol N-acetylglucosamine transferase | UDP-N-acetyl-D-glucosamine + Undecaprenyl-diphospho-N-acetylmuramoyl-L-alanyl-D-glutamyl-meso-2,6-diaminopimeloyl-D-alanyl-D-alanine → H+ + Undecaprenyl-diphospho-N-acetylmuramoyl-(N-acetylglucosamine)-L-ala-D-glu-meso-2,6-diaminopimeloyl-D-ala-D-ala + UDP | cytoplasm | 2.4.1.227 | cg2369 | -
3-oxoacyl-[acyl-carrier-protein] reductase (n-C4:0) | Acetoacetyl-ACP + H+ + NADPH ⇌ (3R)-3-Hydroxyacyl-[acyl-carrier protein] + NADP+ | cytoplasm | 1.1.1.100 | cg0344 and cg0852 | -
3-hydroxyacyl-[acyl-carrier-protein] dehydratase (n-C4:0) | (3R)-3-Hydroxyacyl-[acyl-carrier protein] → But-2-enoyl-[acyl-carrier protein] + H2O | cytoplasm | 4.2.1.58 | cg0347 | -
enoyl-[acyl-carrier-protein] reductase (NADH) (n-C4:0) | But-2-enoyl-[acyl-carrier protein] + H+ + NADH → Butyryl-ACP (n-C4:0ACP) + NAD+ | cytoplasm | 2.3.1.- | cg0825 | -
3-oxoacyl-[acyl-carrier-protein] synthase (n-C6:0) | Butyryl-ACP (n-C4:0ACP) + H+ + Malonyl-[acyl-carrier protein] → 3-Oxohexanoyl-[acyl-carrier protein] + acyl carrier protein + CO2 | cytoplasm | 2.3.1.86 | cg2738 or cg2969 or cg3179 | -
3-oxoacyl-[acyl-carrier-protein] reductase (n-C6:0) | 3-Oxohexanoyl-[acyl-carrier protein] + H+ + NADPH ⇌ (R)-3-Hydroxyhexanoyl-[acyl-carrier protein] + NADP+ | cytoplasm | 1.1.1.100, 2.3.1.-, 2.3.1.85 | cg0344 and cg0852 | -
3-hydroxyacyl-[acyl-carrier-protein] dehydratase (n-C6:0) | (R)-3-Hydroxyhexanoyl-[acyl-carrier protein] → H2O + trans-Hex-2-enoyl-[acyl-carrier protein] | cytoplasm | 2.3.1.-, 2.3.1.85, 2.3.1.86 | cg0347 | -
enoyl-[acyl-carrier-protein] reductase (NADH) (n-C6:0) | H+ + NADH + trans-Hex-2-enoyl-[acyl-carrier protein] → Hexanoyl-ACP (n-C6:0ACP) + NAD+ | cytoplasm | 2.3.1.- | cg0825 | -
3-oxoacyl-[acyl-carrier-protein] synthase (n-C8:0) | H+ + Hexanoyl-ACP (n-C6:0ACP) + Malonyl-[acyl-carrier protein] → 3-Oxooctanoyl-[acyl-carrier protein] + acyl carrier protein + CO2 | cytoplasm | 2.3.1.86 | cg2738 or cg2969 or cg3179 | -
3-oxoacyl-[acyl-carrier-protein] reductase (n-C8:0) | 3-Oxooctanoyl-[acyl-carrier protein] + H+ + NADPH ⇌ (R)-3-Hydroxyoctanoyl-[acyl-carrier protein] + NADP+ | cytoplasm | 1.1.1.100, 2.3.1.-, 2.3.1.85 | cg0344 and cg0852 | -
3-hydroxyacyl-[acyl-carrier-protein] dehydratase (n-C8:0) | (R)-3-Hydroxyoctanoyl-[acyl-carrier protein] → H2O + trans-Oct-2-enoyl-[acyl-carrier protein] | cytoplasm | 2.3.1.-, 2.3.1.85, 2.3.1.86 | cg0347 | -
enoyl-[acyl-carrier-protein] reductase (NADH) (n-C8:0) | H+ + NADH + trans-Oct-2-enoyl-[acyl-carrier protein] → NAD+ + Octanoyl-ACP (n-C8:0ACP) | cytoplasm | 2.3.1.- | cg0825 | -
3-oxoacyl-[acyl-carrier-protein] synthase (n-C10:0) | H+ + Malonyl-[acyl-carrier protein] + Octanoyl-ACP (n-C8:0ACP) → 3-Oxodecanoyl-[acyl-carrier protein] + acyl carrier protein + CO2 | cytoplasm | 2.3.1.86 | cg2738 or cg2969 or cg3179 | -
3-oxoacyl-[acyl-carrier-protein] reductase (n-C10:0) | 3-Oxodecanoyl-[acyl-carrier protein] + H+ + NADPH ⇌ (R)-3-Hydroxydecanoyl-[acyl-carrier protein] + NADP+ | cytoplasm | 1.1.1.100, 2.3.1.-, 2.3.1.85 | cg0344 and cg0852 | -
3-hydroxyacyl-[acyl-carrier-protein] dehydratase (n-C10:0) | (R)-3-Hydroxydecanoyl-[acyl-carrier protein] → H2O + trans-Dec-2-enoyl-[acyl-carrier protein] | cytoplasm | 2.3.1.-, 2.3.1.85, 2.3.1.86 | cg0347 | -
enoyl-[acyl-carrier-protein] reductase (NADH) (n-C10:0) | H+ + NADH + trans-Dec-2-enoyl-[acyl-carrier protein] → Decanoyl-ACP (n-C10:0ACP) + NAD+ | cytoplasm | 2.3.1.- | cg0825 | -
3-oxoacyl-[acyl-carrier-protein] synthase (n-C12:0) | Decanoyl-ACP (n-C10:0ACP) + H+ + Malonyl-[acyl-carrier protein] → 3-Oxododecanoyl-[acyl-carrier protein] + acyl carrier protein + CO2 | cytoplasm | 2.3.1.86 | cg2738 or cg2969 or cg3179 | -
3-oxoacyl-[acyl-carrier-protein] reductase (n-C12:0) | 3-Oxododecanoyl-[acyl-carrier protein] + H+ + NADPH ⇌ (R)-3-Hydroxydodecanoyl-[acyl-carrier protein] + NADP+ | cytoplasm | 1.1.1.100, 2.3.1.-, 2.3.1.85 | cg0344 and cg0852 | -
3-hydroxyacyl-[acyl-carrier-protein] dehydratase (n-C12:0) | (R)-3-Hydroxydodecanoyl-[acyl-carrier protein] → H2O + trans-Dodec-2-enoyl-[acyl-carrier protein] | cytoplasm | 2.3.1.-, 2.3.1.85, 2.3.1.86 | cg0347 | -
enoyl-[acyl-carrier-protein] reductase (NADH) (n-C12:0) | H+ + NADH + trans-Dodec-2-enoyl-[acyl-carrier protein] → Dodecanoyl-ACP (n-C12:0ACP) + NAD+ | cytoplasm | 2.3.1.- | cg0825 | -
3-oxoacyl-[acyl-carrier-protein] synthase (n-C14:0) | Dodecanoyl-ACP (n-C12:0ACP) + H+ + Malonyl-[acyl-carrier protein] → 3-Oxotetradecanoyl-[acyl-carrier protein] + acyl carrier protein + CO2 | cytoplasm | 2.3.1.86 | cg2738 or cg2969 or cg3179 | -
3-oxoacyl-[acyl-carrier-protein] reductase (n-C14:0) | 3-Oxotetradecanoyl-[acyl-carrier protein] + H+ + NADPH ⇌ (R)-3-Hydroxytetradecanoyl-[acyl-carrier protein] + NADP+ | cytoplasm | 1.1.1.100, 2.3.1.-, 2.3.1.85 | cg0344 and cg0852 | -
3-hydroxyacyl-[acyl-carrier-protein] dehydratase (n-C14:0) | (R)-3-Hydroxytetradecanoyl-[acyl-carrier protein] → H2O + trans-Tetradec-2-enoyl-[acyl-carrier protein] | cytoplasm | 2.3.1.-, 2.3.1.85, 2.3.1.86 | cg0347 | -
enoyl-[acyl-carrier-protein] reductase (NADH) (n-C14:0) | H+ + NADH + trans-Tetradec-2-enoyl-[acyl-carrier protein] → Myristoyl-ACP (n-C14:0ACP) + NAD+ | cytoplasm | 2.3.1.- | cg0825 | -
3-oxoacyl-[acyl-carrier-protein] synthase (n-C16:0) | H+ + Malonyl-[acyl-carrier protein] + Myristoyl-ACP (n-C14:0ACP) → 3-Oxohexadecanoyl-[acyl-carrier protein] + acyl carrier protein + CO2 | cytoplasm | 2.3.1.86 | cg2738 or cg2969 or cg3179 | -
3-oxoacyl-[acyl-carrier-protein] reductase (n-C16:0) | 3-Oxohexadecanoyl-[acyl-carrier protein] + H+ + NADPH ⇌ R-3-hydroxypalmitoyl-[acyl-carrier protein] + NADP+ | cytoplasm | 1.1.1.100, 2.3.1.-, 2.3.1.85 | cg0344 and cg0852 | -
3-hydroxyacyl-[acyl-carrier-protein] dehydratase (n-C16:0) | R-3-hydroxypalmitoyl-[acyl-carrier protein] → H2O + trans-Hexadec-2-enoyl-[acyl-carrier protein] | cytoplasm | 2.3.1.-, 2.3.1.85, 2.3.1.86 | cg0347 | -
enoyl-[acyl-carrier-protein] reductase (NADH) (n-C16:0) | H+ + NADH + trans-Hexadec-2-enoyl-[acyl-carrier protein] → NAD+ + Palmitoyl-ACP (n-C16:0ACP) | cytoplasm | 1.3.1.9 | cg0825 | -
3-oxoacyl-[acyl-carrier-protein] synthase (n-C18:0) | H+ + Malonyl-[acyl-carrier protein] + Palmitoyl-ACP (n-C16:0ACP) → 3-Oxooctadecanoyl-[acyl-carrier protein] + acyl carrier protein + CO2 | cytoplasm | 2.3.1.41 | cg2738 or cg2969 or cg3179 | -
3-oxoacyl-[acyl-carrier-protein] reductase (n-C18:0) | 3-Oxooctadecanoyl-[acyl-carrier protein] + H+ + NADPH ⇌ (R)-3-Hydroxyoctadecanoyl-[acyl-carrier protein] + NADP+ | cytoplasm | 1.1.1.100 | cg0344 and cg0852 | -
3-hydroxyacyl-[acyl-carrier-protein] dehydratase (n-C18:0) | (R)-3-Hydroxyoctadecanoyl-[acyl-carrier protein] → H2O + trans-octadec-2-enoyl-[acyl-carrier protein] | cytoplasm | 2.3.1.-, 4.2.1.-, 4.2.1.61 | cg0347 | -
enoyl-[acyl-carrier-protein] reductase (NADH) (n-C18:0) | H+ + NADH + trans-octadec-2-enoyl-[acyl-carrier protein] → NAD+ + Octadecanoyl-ACP (n-C18:0ACP) | cytoplasm | 1.3.1.9 | cg0825 | -
enoyl-[acyl-carrier-protein] reductase (NADPH) (n-C18:0) | H+ + NADPH + trans-octadec-2-enoyl-[acyl-carrier protein] → NADP+ + Octadecanoyl-ACP (n-C18:0ACP) | cytoplasm | 1.3.1.10 | cg0825 | -
acyl-[acyl-carrier-protein] synthetase (n-C14:0) | acyl carrier protein + ATP + tetradecanoate (n-C14:0) → AMP + Myristoyl-ACP (n-C14:0ACP) + Diphosphate | cytoplasm | 6.2.1.20 | cg2738 or cg2969 or cg3179 | -
fatty-acyl-ACP hydrolase | H2O + Myristoyl-ACP (n-C14:0ACP) → acyl carrier protein + H+ + tetradecanoate (n-C14:0) | cytoplasm | 3.1.2.14 | cg0358 or cg2472 | -
acyl-[acyl-carrier-protein] synthetase  (n-C14:1) | acyl carrier protein + ATP + tetradecenoate (n-C14:1) → AMP + Diphosphate + cis-tetradec-7-enoyl-[acyl-carrier protein] (n-C14:1) | cytoplasm | 6.2.1.20 | cg2738 or cg2969 or cg3179 | -
3-oxoacyl-[acyl-carrier-protein] synthase (n-C16:1) | H+ + Malonyl-[acyl-carrier protein] + cis-tetradec-7-enoyl-[acyl-carrier protein] (n-C14:1) → 3-oxo-cis-palm-9-eoyl-[acyl-carrier protein] + acyl carrier protein + CO2 | cytoplasm | 2.3.1.41 | cg2738 or cg2969 or cg3179 | -
3-oxoacyl-[acyl-carrier-protein] reductase (n-C16:1) | 3-oxo-cis-palm-9-eoyl-[acyl-carrier protein] + H+ + NADPH → (R)-3-hydroxy-cis-palm-9-eoyl-[acyl-carrier protein] + NADP+ | cytoplasm | 1.1.1.100 | cg0344 and cg0852 | -
3-hydroxyacyl-[acyl-carrier-protein] dehydratase (n-C16:1) | (R)-3-hydroxy-cis-palm-9-eoyl-[acyl-carrier protein] → H2O + trans-3-cis-9-palmitoleoyl-[acyl-carrier protein] | cytoplasm | 4.2.1.61 | cg0347 | -
enoyl-[acyl-carrier-protein] reductase (NADH) (n-C16:1) | H+ + NADH + trans-3-cis-9-palmitoleoyl-[acyl-carrier protein] → cis-hexadec-9-enoyl-[acyl-carrier protein] (n-C16:1) + NAD+ | cytoplasm | 1.3.1.9 | cg0825 | -
3-oxoacyl-[acyl-carrier-protein] synthase (n-C18:1) | H+ + cis-hexadec-9-enoyl-[acyl-carrier protein] (n-C16:1) + Malonyl-[acyl-carrier protein] → 3-oxo-cis-vacc-11-enoyl-[acyl-carrier protein] + acyl carrier protein + CO2 | cytoplasm | 2.3.1.179 | cg2738 or cg2969 or cg3179 | -
3-oxoacyl-[acyl-carrier-protein] reductase (n-C18:1) | 3-oxo-cis-vacc-11-enoyl-[acyl-carrier protein] + H+ + NADPH → (R)-3-hydroxy-cis-vacc-11-enoyl-[acyl-carrier protein] + NADP+ | cytoplasm | 1.1.1.100 | cg0344 and cg0852 | -
3-hydroxyacyl-[acyl-carrier-protein] dehydratase (n-C18:1) | (R)-3-hydroxy-cis-vacc-11-enoyl-[acyl-carrier protein] → H2O + trans-3-cis-11-vacceoyl-[acyl-carrier protein] | cytoplasm | 4.2.1.61 | cg0347 | -
enoyl-[acyl-carrier-protein] reductase (NADH) (n-C18:1) | H+ + NADH + trans-3-cis-11-vacceoyl-[acyl-carrier protein] → NAD+ + cis-octadec-11-enoyl-[acyl-carrier protein] (n-C18:1) | cytoplasm | 1.3.1.9 | cg0825 | -
enoyl-[acyl-carrier-protein] reductase (NADPH) (n-C18:1) | H+ + NADPH + trans-3-cis-11-vacceoyl-[acyl-carrier protein] → NADP+ + cis-octadec-11-enoyl-[acyl-carrier protein] (n-C18:1) | cytoplasm | 1.3.1.10 | cg0825 | -
acyl-[acyl-carrier-protein] synthetase  (n-C16:0) | acyl carrier protein + ATP + Hexadecanoate (n-C16:0) → AMP + Palmitoyl-ACP (n-C16:0ACP) + Diphosphate | cytoplasm | 6.2.1.20 | cg2738 or cg2969 or cg3179 | -
fatty-acyl-ACP hydrolase | H2O + Palmitoyl-ACP (n-C16:0ACP) → acyl carrier protein + H+ + Hexadecanoate (n-C16:0) | cytoplasm | 3.1.2.14 | cg0358 or cg2472 | -
acyl-[acyl-carrier-protein] synthetase  (n-C16:1) | acyl carrier protein + ATP + Hexadecenoate (n-C16:1) → AMP + cis-hexadec-9-enoyl-[acyl-carrier protein] (n-C16:1) + Diphosphate | cytoplasm | - | cg2738 or cg2969 or cg3179 | -
fatty-acyl-ACP hydrolase | H2O + cis-hexadec-9-enoyl-[acyl-carrier protein] (n-C16:1) → acyl carrier protein + H+ + Hexadecenoate (n-C16:1) | cytoplasm | 3.1.2.14 | cg0358 or cg2472 | -
acyl-[acyl-carrier-protein] synthetase  (n-C18:1) | acyl carrier protein + ATP + octadecenoate (n-C18:1) → AMP + cis-octadec-11-enoyl-[acyl-carrier protein] (n-C18:1) + Diphosphate | cytoplasm | - | cg2738 or cg2969 or cg3179 | -
acyl-[acyl-carrier-protein] synthetase  (n-C18:0) | acyl carrier protein + ATP + octadecanoate (n-C18:0) → AMP + Octadecanoyl-ACP (n-C18:0ACP) + Diphosphate | cytoplasm | 6.2.1.20 | cg2738 or cg2969 or cg3179 | -
acyl-[acyl-carrier-protein] synthetase  (n-C12:0) | acyl carrier protein + ATP + Dodecanoate (n-C12:0) → AMP + Dodecanoyl-ACP (n-C12:0ACP) + Diphosphate | cytoplasm | 6.2.1. | cg2738 or cg2969 or cg3179 | -
fatty-acyl-ACP hydrolase | Dodecanoyl-ACP (n-C12:0ACP) + H2O → acyl carrier protein + Dodecanoate (n-C12:0) + H+ | cytoplasm | 3.1.2.21 | cg0358 or cg2472 | -
acyl-[acyl-carrier-protein] synthetase  (n-C10:0) | acyl carrier protein + ATP + Decanoate (n-C10:0) → AMP + Decanoyl-ACP (n-C10:0ACP) + Diphosphate | cytoplasm | 6.2.1.20 | cg2738 or cg2969 or cg3179 | -
fatty-acyl-ACP hydrolase | Decanoyl-ACP (n-C10:0ACP) + H2O → acyl carrier protein + Decanoate (n-C10:0) + H+ | cytoplasm | 3.1.2.21 | cg0358 or cg2472 | -
acyl-[acyl-carrier-protein] synthetase  (n-C8:0) | acyl carrier protein + ATP + octanoate (n-C8:0) → AMP + Octanoyl-ACP (n-C8:0ACP) + Diphosphate | cytoplasm | 6.2.1. | cg2738 or cg2969 or cg3179 | -
fatty-acyl-ACP hydrolase | H2O + Octanoyl-ACP (n-C8:0ACP) → acyl carrier protein + H+ + octanoate (n-C8:0) | cytoplasm | 3.1.2.21 | cg0358 or cg2472 | -
enoyl-[acyl-carrier-protein] reductase (NADPH) (n-C16:1) | H+ + NADPH + trans-3-cis-9-palmitoleoyl-[acyl-carrier protein] → cis-hexadec-9-enoyl-[acyl-carrier protein] (n-C16:1) + NADP+ | cytoplasm | 1.3.1.10 | cg0825 | -
fatty-acyl-ACP hydrolase | H2O + cis-tetradec-7-enoyl-[acyl-carrier protein] (n-C14:1) → acyl carrier protein + H+ + tetradecenoate (n-C14:1) | cytoplasm | 3.1.2.14 | cg0358 or cg2472 | -
enoyl-[acyl-carrier-protein] reductase (NADPH) (n-C16:0) | H+ + NADPH + trans-Hexadec-2-enoyl-[acyl-carrier protein] → NADP+ + Palmitoyl-ACP (n-C16:0ACP) | cytoplasm | 1.3.1.10 | cg0825 | -
enoyl-[acyl-carrier-protein] reductase (NADPH) (n-C14:0) | H+ + NADPH + trans-Tetradec-2-enoyl-[acyl-carrier protein] → Myristoyl-ACP (n-C14:0ACP) + NADP+ | cytoplasm | 2.3.1.86 | cg0825 | -
enoyl-[acyl-carrier-protein] reductase (NADPH) (n-C12:0) | H+ + NADPH + trans-Dodec-2-enoyl-[acyl-carrier protein] → Dodecanoyl-ACP (n-C12:0ACP) + NADP+ | cytoplasm | 2.3.1.86 | cg0825 | -
enoyl-[acyl-carrier-protein] reductase (NADPH) (n-C10:0) | H+ + NADPH + trans-Dec-2-enoyl-[acyl-carrier protein] → Decanoyl-ACP (n-C10:0ACP) + NADP+ | cytoplasm | 2.3.1.86 | cg0825 | -
trans-2-decenoyl-ACP isomerase | trans-Dec-2-enoyl-[acyl-carrier protein] ⇌ cis-dec-3-enoyl-[acyl-carrier protein] (n-C10:1) | cytoplasm | - | - | -
3-oxoacyl-[acyl-carrier-protein] synthase (n-C12:1) | cis-dec-3-enoyl-[acyl-carrier protein] (n-C10:1) + H+ + Malonyl-[acyl-carrier protein] → 3-oxo-cis-dodec-5-enoyl-[acyl-carrier protein] + acyl carrier protein + CO2 | cytoplasm | 2.3.1.41 | cg2738 or cg2969 or cg3179 | -
3-oxoacyl-[acyl-carrier-protein] reductase (n-C12:1) | 3-oxo-cis-dodec-5-enoyl-[acyl-carrier protein] + H+ + NADPH → (R)-3-hydroxy-cis-dodec-5-enoyl-[acyl-carrier protein] + NADP+ | cytoplasm | 1.1.1.100 | cg0344 and cg0852 | -
3-hydroxyacyl-[acyl-carrier-protein] dehydratase (n-C12:1) | (R)-3-hydroxy-cis-dodec-5-enoyl-[acyl-carrier protein] → H2O + trans-3-cis-5-dodecenoyl-[acyl-carrier protein] | cytoplasm | 4.2.1.61 | cg0347 | -
enoyl-[acyl-carrier-protein] reductase (NADH) (n-C12:1) | H+ + NADH + trans-3-cis-5-dodecenoyl-[acyl-carrier protein] → cis-dodec-5-enoyl-[acyl-carrier protein] (n-C12:1) + NAD+ | cytoplasm | 1.3.1.9 | cg0825 | -
3-oxoacyl-[acyl-carrier-protein] synthase (n-C14:1) | cis-dodec-5-enoyl-[acyl-carrier protein] (n-C12:1) + H+ + Malonyl-[acyl-carrier protein] → 3-oxo-cis-myristol-7-eoyl-[acyl-carrier protein] + acyl carrier protein + CO2 | cytoplasm | 2.3.1.41 | cg2738 or cg2969 or cg3179 | -
3-oxoacyl-[acyl-carrier-protein] reductase (n-C14:1) | 3-oxo-cis-myristol-7-eoyl-[acyl-carrier protein] + H+ + NADPH → (R)-3-hydroxy-cis-myristol-7-eoyl-[acyl-carrier protein] + NADP+ | cytoplasm | 1.1.1.100 | cg0344 and cg0852 | -
3-hydroxyacyl-[acyl-carrier-protein] dehydratase (n-C14:1) | (R)-3-hydroxy-cis-myristol-7-eoyl-[acyl-carrier protein] → H2O + trans-3-cis-7-myristoleoyl-[acyl-carrier protein] | cytoplasm | 4.2.1.61 | cg0347 | -
enoyl-[acyl-carrier-protein] reductase (NADH) (n-C14:1) | H+ + NADH + trans-3-cis-7-myristoleoyl-[acyl-carrier protein] → NAD+ + cis-tetradec-7-enoyl-[acyl-carrier protein] (n-C14:1) | cytoplasm | 1.3.1.9 | cg0825 | -
enoyl-[acyl-carrier-protein] reductase (NADPH) (n-C14:1) | H+ + NADPH + trans-3-cis-7-myristoleoyl-[acyl-carrier protein] → NADP+ + cis-tetradec-7-enoyl-[acyl-carrier protein] (n-C14:1) | cytoplasm | 1.3.1.10 | cg0825 | -
enoyl-[acyl-carrier-protein] reductase (NADPH) (n-C12:1) | H+ + NADPH + trans-3-cis-5-dodecenoyl-[acyl-carrier protein] → cis-dodec-5-enoyl-[acyl-carrier protein] (n-C12:1) + NADP+ | cytoplasm | 1.3.1.10 | cg0825 | -
enoyl-[acyl-carrier-protein] reductase (NADPH) (n-C8:0) | H+ + NADPH + trans-Oct-2-enoyl-[acyl-carrier protein] → NADP+ + Octanoyl-ACP (n-C8:0ACP) | cytoplasm | 2.3.1.86 | cg0825 | -
enoyl-[acyl-carrier-protein] reductase (NADPH) (n-C6:0) | H+ + NADPH + trans-Hex-2-enoyl-[acyl-carrier protein] → Hexanoyl-ACP (n-C6:0ACP) + NADP+ | cytoplasm | 2.3.1.86 | cg0825 | -
enoyl-[acyl-carrier-protein] reductase (NADPH) (n-C4:0) | But-2-enoyl-[acyl-carrier protein] + H+ + NADPH → Butyryl-ACP (n-C4:0ACP) + NADP+ | cytoplasm | 2.3.1.86 | cg0825 | -
fatty-acid-CoA ligase (decanoate transport via vectoral Co-A coupling) | ATP [cytoplasm] + CoA [cytoplasm] + Decanoate (n-C10:0) [extracellular] + H+ [extracellular] → AMP [cytoplasm] + Decanoyl-CoA (n-C10:0CoA) [cytoplasm] + H+ [cytoplasm] + Diphosphate [cytoplasm] | several | - | (cg0480 and cg2521) or 0341 | -
fatty-acid-CoA ligase (dodecanoate transport via vectoral Co-A coupling) | ATP [cytoplasm] + CoA [cytoplasm] + Dodecanoate (n-C12:0) [extracellular] + H+ [extracellular] → AMP [cytoplasm] + Dodecanoyl-CoA (n-C12:0CoA) [cytoplasm] + H+ [cytoplasm] + Diphosphate [cytoplasm] | several | - | (cg0480 and cg2521) or 0341 | -
fatty-acid-CoA ligase (tetradecanoate transport via vectoral Co-A coupling) | ATP [cytoplasm] + CoA [cytoplasm] + H+ [extracellular] + tetradecanoate (n-C14:0) [extracellular] → AMP [cytoplasm] + H+ [cytoplasm] + Diphosphate [cytoplasm] + Tetradecanoyl-CoA (n-C14:0CoA) [cytoplasm] | several | - | (cg0480 and cg2521) or 0341 | -
fatty-acid-CoA ligase (tetradecenoate transport via vectoral Co-A coupling) | ATP [cytoplasm] + CoA [cytoplasm] + H+ [extracellular] + tetradecenoate (n-C14:1) [extracellular] → AMP [cytoplasm] + H+ [cytoplasm] + Diphosphate [cytoplasm] + Tetradecenoyl-CoA (n-C14:1CoA) [cytoplasm] | several | - | (cg0480 and cg2521) or 0341 | -
fatty-acid-CoA ligase (hexadecanoate transport via vectoral Co-A coupling) | ATP [cytoplasm] + CoA [cytoplasm] + H+ [extracellular] + Hexadecanoate (n-C16:0) [extracellular] → AMP [cytoplasm] + H+ [cytoplasm] + Palmitoyl-CoA (n-C16:0CoA) [cytoplasm] + Diphosphate [cytoplasm] | several | - | (cg0480 and cg2521) or 0341 | -
fatty-acid-CoA ligase (hexadecenoate transport via vectoral Co-A coupling) | ATP [cytoplasm] + CoA [cytoplasm] + H+ [extracellular] + Hexadecenoate (n-C16:1) [extracellular] → AMP [cytoplasm] + H+ [cytoplasm] + Hexadecenoyl-CoA (n-C16:1CoA) [cytoplasm] + Diphosphate [cytoplasm] | several | - | (cg0480 and cg2521) or 0341 | -
fatty-acid-CoA ligase (octadecanoate transport via vectoral Co-A coupling) | ATP [cytoplasm] + CoA [cytoplasm] + H+ [extracellular] + octadecanoate (n-C18:0) [extracellular] → AMP [cytoplasm] + H+ [cytoplasm] + Diphosphate [cytoplasm] + Stearoyl-CoA (n-C18:0CoA) [cytoplasm] | several | - | (cg0480 and cg2521) or 0341 | -
fatty-acid-CoA ligase (octadecenoate transport via vectoral Co-A coupling) | ATP [cytoplasm] + CoA [cytoplasm] + H+ [extracellular] + octadecenoate (n-C18:1) [extracellular] → AMP [cytoplasm] + H+ [cytoplasm] + Octadecenoyl-CoA (n-C18:1CoA) [cytoplasm] + Diphosphate [cytoplasm] | several | - | (cg0480 and cg2521) or 0341 | -
fatty-acid-CoA ligase (hexanoate transport via vectoral Co-A coupling) | ATP [cytoplasm] + CoA [cytoplasm] + H+ [extracellular] + Hexanoate (n-C6:0) [extracellular] → AMP [cytoplasm] + H+ [cytoplasm] + Hexanoyl-CoA (n-C6:0CoA) [cytoplasm] + Diphosphate [cytoplasm] | several | - | (cg0480 and cg2521) or 0341 | -
Fatty-acid-CoA thioesterase (hexanoate) | H2O + Hexanoyl-CoA (n-C6:0CoA) → CoA + H+ + Hexanoate (n-C6:0) | cytoplasm | - | - | - Closed in the default model.
fatty-acid-CoA ligase (octanoate transport via vectoral Co-A coupling) | ATP [cytoplasm] + CoA [cytoplasm] + H+ [extracellular] + octanoate (n-C8:0) [extracellular] → AMP [cytoplasm] + H+ [cytoplasm] + Octanoyl-CoA (n-C8:0CoA) [cytoplasm] + Diphosphate [cytoplasm] | several | - | (cg0480 and cg2521) or 0341 | -
UTP-glucose-1-phosphate uridylyltransferase (irreversible) | D-Glucose 1-phosphate + H+ + UTP ⇌ Diphosphate + UDPglucose | cytoplasm | 2.7.7.64, 2.7.7.9 | cg0442 or cg1004 | -
UDPglucose 6-dehydrogenase | H2O + 2 NAD+ + UDPglucose → 3 H+ + 2 NADH + UDP-D-glucuronate | cytoplasm | 1.1.1.22 | cg0435 or cg3154 | -
UDPgalactopyranose mutase | UDPgalactose → UDP-D-galacto-1,4-furanose | cytoplasm | 5.4.99.9 | cg3196 | -
phosphoglucosamine mutase | D-Glucosamine 1-phosphate ⇌ D-Glucosamine 6-phosphate | cytoplasm | 5.4.2.10 | cg0675 | -
glutamine-fructose-6-phosphate transaminase | D-Fructose 6-phosphate + L-Glutamine → D-Glucosamine 6-phosphate + L-Glutamate | cytoplasm | 2.6.1.16 | cg2492 | -
glutamate racemase | D-Glutamate ⇌ L-Glutamate | cytoplasm | 5.1.1.3 | cg2762 | -
glucosamine-1-phosphate N-acetyltransferase | Acetyl-CoA + D-Glucosamine 1-phosphate → N-Acetyl-D-glucosamine 1-phosphate + CoA + H+ | cytoplasm | 2.3.1.157, 2.3.1.4 | cg1076 | -
UDP-N-acetylglucosamine diphosphorylase | N-Acetyl-D-glucosamine 1-phosphate + H+ + UTP → Diphosphate + UDP-N-acetyl-D-glucosamine | cytoplasm | 2.7.7.23 | cg1076 | -
UDP-N-acetylglucosamine 1-carboxyvinyltransferase | Phosphoenolpyruvate + UDP-N-acetyl-D-glucosamine → Phosphate + UDP-N-acetyl-3-O-(1-carboxyvinyl)-D-glucosamine | cytoplasm | 2.5.1.7 | cg0422 and cg2829 | -
UDP-N-acetylmuramoyl-L-alanine synthetase | L-Alanine + ATP + UDP-N-acetylmuramate → ADP + H+ + Phosphate + UDP-N-acetylmuramoyl-L-alanine | cytoplasm | 6.3.2.8 | cg2368 | -
UDP-N-acetylmuramoyl-L-alanyl-D-glutamate synthetase | ATP + D-Glutamate + UDP-N-acetylmuramoyl-L-alanine → ADP + H+ + Phosphate + UDP-N-acetylmuramoyl-L-alanyl-D-glutamate | cytoplasm | 6.3.2.9 | cg2371 | -
UDP-N-acetylmuramoyl-L-alanyl-D-glutamyl-meso-2,6-diaminopimelate synthetase | meso-2,6-Diaminoheptanedioate + ATP + UDP-N-acetylmuramoyl-L-alanyl-D-glutamate → ADP + H+ + Phosphate + UDP-N-acetylmuramoyl-L-alanyl-D-gamma-glutamyl-meso-2,6-diaminopimelate | cytoplasm | 6.3.2.13 | cg2374 | -
glucose-1-phosphate thymidylyltransferase | dTTP + D-Glucose 1-phosphate + H+ ⇌ dTDPglucose + Diphosphate | cytoplasm | 2.7.7.24 | cg0401 or cg0849 | -
dTDPglucose 4,6-dehydratase | dTDPglucose → dTDP-4-dehydro-6-deoxy-D-glucose + H2O | cytoplasm | 4.2.1.46 | cg0391 and cg0403 and cg0417 | -
myo-inositol 1-phosphatase | H2O + 1D-myo-Inositol 1-phosphate → myo-Inositol + Phosphate | cytoplasm | 3.1.3.25 | cg2090 or cg2298 | -
undecaprenyl-diphosphatase | H2O + Undecaprenyl diphosphate → H+ + Phosphate + Undecaprenyl phosphate | cytoplasm | - | cg1710 | -

Genes: cg1493, cg0344, cg0852, cg0480, cg2521, 0341, cg0442, cg1004, cg3196, cg0675, cg2492, cg1076, cg2372, cg0422, cg2829, cg2368, cg2371, cg2374, cg2373, cg2369, cg2762, cg0401, cg0849, cg0391, cg0403, cg0417, cg2090, cg2298, cg0435, cg3154, cg1710, cg0347, cg2738, cg2969, cg3179, cg0825, cg0358, cg2472

Subsystem: Cell Envelope Biosynthesis